# Homologous recombination - Cupriavidus sp. Agwp_2
KEGG pathway cupa03440
Organism: Cupriavidus sp. Agwp_2 (Prokaryotes > Bacteria > Betaproteobacteria > Cupriavidus)
Genes are placed on KEGG's reference pathway by orthology. The organism may not use every step.
Class: Genetic Information Processing > Replication and repair

[Genes]
- recJ (LPA45_05385): (GenBank) single-stranded-DNA-specific exonuclease RecJ [K07462; EC 3.1.-.-]
- LPA45_01800: single-stranded DNA-binding protein [K03111]
- LPA45_30435: single-stranded DNA-binding protein [K03111]
- recO (LPA45_11750): (GenBank) DNA repair protein RecO [K03584]
- recR (LPA45_10950): (GenBank) recombination mediator RecR [K06187]
- recA (LPA45_02625): (GenBank) recombinase RecA [K03553]
- polA (LPA45_12625): (GenBank) DNA polymerase I [K02335; EC 2.7.7.7]
- ruvA (LPA45_02350): (GenBank) Holliday junction branch migration protein RuvA [K03550]
- ruvB (LPA45_02345): (GenBank) Holliday junction branch migration DNA helicase RuvB [K03551; EC 5.6.2.4]
- ruvC (LPA45_02360): (GenBank) crossover junction endodeoxyribonuclease RuvC [K01159; EC 3.1.21.10]
- recG (LPA45_14440): (GenBank) ATP-dependent DNA helicase RecG [K03655; EC 5.6.2.4]
- dnaE (LPA45_04065): (GenBank) DNA polymerase III subunit alpha [K02337; EC 2.7.7.7]
- dnaN (LPA45_00010): (GenBank) DNA polymerase III subunit beta [K02338; EC 2.7.7.7]
- LPA45_10960: DNA polymerase III subunit gamma/tau [K02343; EC 2.7.7.7]
- holA (LPA45_14565): (GenBank) DNA polymerase III subunit delta [K02340; EC 2.7.7.7]
- LPA45_07000: DNA polymerase III subunit delta' [K02341; EC 2.7.7.7]
- LPA45_11220: DNA polymerase III subunit epsilon [K02342; EC 2.7.7.7]
- dnaQ (LPA45_11405): (GenBank) DNA polymerase III subunit epsilon [K02342; EC 2.7.7.7]
- LPA45_13815: DNA polymerase III subunit chi [K02339; EC 2.7.7.7]
- LPA45_17220: primosomal protein N' [K04066; EC 5.6.2.4]
- priB (LPA45_10430): (GenBank) primosomal replication protein N [K02686]
